One subsystem of 1496.6006.PATRIC.KEGGprot.bhi (csbl/cdifficile_diet_interactions), a genome-scale metabolic model of an organism or community that the file does not name: 15 reactions and 29 genes.
The model file names no subsystems; reactions are grouped by the subsystem or pathway that their identifiers have in BiGG, VMH, KEGG or MetaCyc, so a group may be only a fragment of its pathway.
The model names genes by KEGG entries, such as tfr:BR63_06570. These are probably homologs, not this organism's own genes.

1. carbon-monoxide,water:ferredoxin oxidoreductase, EC 1.2.7.4
   Reducedferredoxin + CO2 + 3 H+ <-> Oxidizedferredoxin + H2O + CO  (cytosol)
   Genes: tfr:BR63_06570 or cdf:CD630_01750 or cdc:CD196_0661 or cdf:CD630_01740 or dhy:DESAM_22496

2. Carbon Monoxide Dehydrogenase/Acetyl-Coa Synthase (Codh/Acs), EC 1.2.7.4, 1.2.99.2, 2.1.1.-
   CO + 5-Methyl-H4MPT + CoA -> H4MPT + Acetyl-CoA + H+  (cytosol)
   Genes: cdf:CD630_07260 or cdf:CD630_07250

3. 5,10-methylenetetrahydromethanopterin:glycine hydroxymethyltransferase, EC 2.1.2.-, 2.1.2.1
   L-Serine + H4MPT <-> 5,10-Methylenetetrahydromethanopterin + H2O + Glycine  (cytosol)
   Genes: cdf:CD630_28340 or cdf:CD630_27260

4. Coenzyme B:coenzyme M:methanophenazine oxidoreductase, EC 1.8.98.1
   CoM-S-S-CoB + Dihydromethanophenazine <-> HTP + Methanophenazine + CoM  (cytosol)
   Genes: mhaz:BHR79_08975

5. dimethylamine:5-hydroxybenzimidazolylcobamide Co-methyltransferase, EC 2.1.1.249
   (CH3)2NH + CoM <-> Methanamine + Methyl CoM  (cytosol)
   Genes: psor:RSJ16_09065

6. Methylamine:L-glutamate N-methyltransferase, EC 2.1.1.21
   L-Glutamate + Methanamine <-> N-Methyl-L-glutamate + NH3  (cytosol)
   Genes: pdc:CDIF630_00947

7. rxn07849, EC 1.2.99.5
   Formylmethanofuran + H2O <-> Methanofuran + Formate  (cytosol)
   Genes: dfl:DFE_1350 or dth:DICTH_1969 or pdc:CDIF630_00293

8. Formate dehydrogenase (NADP+), EC 1.17.1.10, 1.2.1.43
   NADP + Formate -> NADPH + CO2  (cytosol)
   Genes: chy:CHY_0733 or psel:GM415_12865

9. D-Arabino-Hex-3-Ulose-6-Phosphate Isomerase, EC 5.3.1.27
   D-arabino-6-Phospho-hex-3-ulose <-> D-fructose-6-phosphate  (cytosol)
   Genes: ast:Asulf_00165 or mfv:Mfer_1158

10. Fructose-1,6-Bisphosphatase, Putative / D-Fructose-1,6-Bisphosphate 1-Phosphohydrolase, Putative / Fbpase, Putative, EC 3.1.3.11
   H2O + D-fructose-1,6-bisphosphate <-> D-fructose-6-phosphate + Phosphate  (cytosol)
   Genes: cdf:CD630_11910

11. Phosphofructokinase, EC 2.7.1.11
   ATP + D-fructose-6-phosphate <-> ADP + H+ + D-fructose-1,6-bisphosphate  (cytosol)
   Genes: cdf:CD630_33950 or pdc:CDIF630_03359 or cdf:CD630_31100

12. Fructose-Bisphosphate Aldolase, Putative, EC 4.1.2.13
   Glycerone-phosphate + Glyceraldehyde3-phosphate <-> D-fructose-1,6-bisphosphate  (cytosol)
   Genes: cdc:CD196_0388 or cdf:CD630_31350

13. (2S)-Lactyl-2-Diphospho-5'-Guanosine:7,8-Didemethyl-8-Hydroxy-5-Deazariboflavin Lactylphosphotransferase, EC 2.7.8.28
   7,8-didemethyl-8-hydroxy-5-deazariboflavin + lactyl-(2)-diphospho-(5')-guanosine -> 10-[(2S,3S,4R)-5-{[(1S)-1-carboxylatoethyl phosphonato]oxy}-2,3,4-trihydroxypentyl]-8-hydroxy- 2,4-dioxo-2H,3H,4H,10H-pyrimido[4,5-b]quinolin-3-ide + H+ + GMP  (cytosol)
   Genes: mfv:Mfer_0319

14. L-glutamate:coenzyme F420-0 ligase (GDP-forming), EC 6.3.2.31
   10-[(2S,3S,4R)-5-{[(1S)-1-carboxylatoethyl phosphonato]oxy}-2,3,4-trihydroxypentyl]-8-hydroxy- 2,4-dioxo-2H,3H,4H,10H-pyrimido[4,5-b]quinolin-3-ide + L-Glutamate + GTP -> Coenzyme F420-1 + Phosphate + GDP + H+  (cytosol)
   Genes: rxy:Rxyl_0973 or mst:Msp_1402 or kbs:EPA93_18905

15. L-glutamate:coenzyme F420-1 ligase (GDP-forming), EC 6.3.2.34
   Coenzyme F420-1 + L-Glutamate + GTP -> Coenzyme F420 + Phosphate + GDP + H+  (cytosol)
   Genes: rxy:Rxyl_0973 or mst:Msp_1402 or kbs:EPA93_18905

Genes: cdf:CD630_07260, cdf:CD630_07250, tfr:BR63_06570, cdf:CD630_01750, cdc:CD196_0661, cdf:CD630_01740, dhy:DESAM_22496, psor:RSJ16_09065, mhaz:BHR79_08975, cdf:CD630_11910, cdf:CD630_28340, cdf:CD630_27260, cdf:CD630_33950, pdc:CDIF630_03359, cdf:CD630_31100, rxy:Rxyl_0973, mst:Msp_1402, kbs:EPA93_18905, dfl:DFE_1350, dth:DICTH_1969, pdc:CDIF630_00293, ast:Asulf_00165, mfv:Mfer_1158, cdc:CD196_0388, cdf:CD630_31350, mfv:Mfer_0319, chy:CHY_0733, psel:GM415_12865, pdc:CDIF630_00947

Subsystem: Methane metabolism